One subsystem of FNEB6-bin-1 (celawson87/reverseEcology), a genome-scale metabolic model of an organism or community that the file does not name: 12 reactions and 11 genes.
The model file names no subsystems; reactions are grouped by the subsystem or pathway that their identifiers have in BiGG, VMH, KEGG or MetaCyc, so a group may be only a fragment of its pathway.

1. ATP:D-ribose 5-phosphotransferase, EC 2.7.1.15
   ATP + D-Ribose <-> ADP + H+ + ribose-5-phosphate  (cytosol)
   Genes: FNEB6-bin-1_CDS_1910

2. D ribose 5 phosphate aldose ketose isomerase, EC 5.3.1.6
   ribose-5-phosphate <-> D-Ribulose5-phosphate  (cytosol)
   Genes: FNEB6-bin-1_CDS_2527

3. D-Ribulose-5-phosphate 3-epimerase, EC 5.1.3.1
   D-Ribulose5-phosphate <-> D-Xylulose5-phosphate  (cytosol)
   Genes: FNEB6-bin-1_CDS_2848

4. Sedoheptulose 7 phosphate D glyceraldehyde 3 phosphate glycolaldehyde transferase, EC 2.2.1.1
   Glyceraldehyde3-phosphate + Sedoheptulose7-phosphate <-> ribose-5-phosphate + D-Xylulose5-phosphate  (cytosol)
   Genes: FNEB6-bin-1_CDS_2569

5. ATP D ribose 5 phosphate diphosphotransferase, EC 2.7.6.1
   ATP + ribose-5-phosphate <-> AMP + H+ + PRPP  (cytosol)
   Genes: FNEB6-bin-1_CDS_2341

6. 2 deoxy D ribose 5 phosphate acetaldehyde lyase D glyceraldehyde 3 phosphate forming, EC 4.1.2.4
   deoxyribose-5-phosphate <-> Acetaldehyde + Glyceraldehyde3-phosphate  (cytosol)
   Genes: FNEB6-bin-1_CDS_2718

7. sedoheptulose 7 phosphate D glyceraldehyde 3 phosphate glyceronetransferase, EC 2.2.1.2
   Glyceraldehyde3-phosphate + Sedoheptulose7-phosphate <-> D-fructose-6-phosphate + D-Erythrose4-phosphate  (cytosol)
   Genes: FNEB6-bin-1_CDS_2570

8. Deoxyribokinase, EC 2.7.1.15
   ADP + H+ + deoxyribose-5-phosphate <-> ATP + Thyminose  (cytosol)
   Genes: FNEB6-bin-1_CDS_1910

9. beta-D-Glucose-6-phosphate:NADP+ 1-oxoreductase, EC 1.1.1.49
   NADP + beta-D-Glucose 6-phosphate <-> NADPH + H+ + 6-phospho-D-glucono-1-5-lactone  (cytosol)
   Genes: FNEB6-bin-1_CDS_2153

10. 6-Phospho-D-glucono-1,5-lactone lactonohydrolase, EC 3.1.1.31
   H2O + 6-phospho-D-glucono-1-5-lactone -> H+ + 6-Phospho-D-gluconate  (cytosol)
   Genes: FNEB6-bin-1_CDS_2155

11. 6-Phospho-D-gluconate:NADP+ 2-oxidoreductase (decarboxylating), EC 1.1.1.351, 1.1.1.44
   NADP + 6-Phospho-D-gluconate -> NADPH + CO2 + D-Ribulose5-phosphate  (cytosol)
   Genes: FNEB6-bin-1_CDS_2154

12. D-Glucono-1,5-lactone lactonohydrolase, EC 3.1.1.17
   H2O + Gluconolactone -> H+ + GLCN  (cytosol)
   Genes: FNEB6-bin-1_CDS_3041

Subsystem: Pentose phosphate pathway